One subsystem of iJN739 (federatedcloud/DouglasMetabolicModels), a genome-scale metabolic model of an organism or community that the file does not name: 4 reactions and 4 genes.

1. Gallic acid dioxygenase
   O2 + Gallic_acid → 2 H + 4 oxalomesaconate keto form  (cytoplasm)
   Genes: Pput_3200
   Evidence: PMID 18793442

2. 4 oxalmesaconate isomerase, EC 5.3.3.10
   4 oxalomesaconate keto form ⇌ 4-Carboxy-2-hydroxyhexa-2,4-dienedioate  (cytoplasm)
   Genes: Pput_3205

3. 4 oxalmesaconate hydratase, EC 4.2.1.80
   H2O + 4-Carboxy-2-hydroxyhexa-2,4-dienedioate → 4-oxalcitromalate  (cytoplasm)
   Genes: Pput_3203

4. 4 oxalcitromalate aldolase, EC 4.1.3.17
   4-oxalcitromalate → Pyruvate + Oxaloacetate  (cytoplasm)
   Genes: Pput_3204

Subsystem: Gallic acid Metabolism